A KEGG organism pathway
Organism: Burkholderia cenocepacia DDS 22E-1 (Prokaryotes > Bacteria > Betaproteobacteria > Burkholderia)
Derived from the reference map by orthology, which does not show that the pathway is active here.

Reactions
Geranylgeranyl diphosphate => Prephytoene diphosphate. 2 Geranylgeranyl diphosphate <=> Diphosphate + Prephytoene diphosphate (R02065, EC 2.5.1.32). Catalysed by 15-cis-phytoene synthase: hpnD (DM39_1905).
Prephytoene diphosphate => 15-cis-Phytoene. Prephytoene diphosphate <=> Diphosphate + 15-cis-Phytoene (R04218, EC 2.5.1.32). Catalysed by 15-cis-phytoene synthase: hpnD.
Prephytoene diphosphate => 15-cis-Phytoene. Prephytoene diphosphate <=> all-trans-Phytoene + Diphosphate (R07270, EC 2.5.1.32). Catalysed by 15-cis-phytoene synthase: hpnD.

The pathway described above: Carotenoid biosynthesis - Burkholderia cenocepacia DDS 22E-1
KEGG pathway bcen00906
Class: Metabolism > Metabolism of terpenoids and polyketides
